# D-Amino acid metabolism - Methylobacterium sp. XJLW
KEGG pathway metx00470
Organism: Methylobacterium sp. XJLW (Prokaryotes > Bacteria > Alphaproteobacteria > Methylobacterium)
Genes are placed on KEGG's reference pathway by orthology. The organism may not use every step.
Only part of this genome's gene assignments is listed here.
Class: Metabolism > Metabolism of other amino acids

Reactions:
- D-Glutamine => D-Glutamate. D-Glutamine + H2O <=> D-Glutamate + Ammonia (R01579, EC 3.5.1.2). Catalysed by glutaminase: A3862_13800; phosphoribosylformylglycinamidine synthase subunit PurQ / glutaminase: A3862_09555.
- D-Glutamate => UDP-N-acetylmuramoyl-L-alanyl-D-glutamate. ATP + UDP-N-acetylmuramoyl-L-alanine + D-Glutamate <=> ADP + Orthophosphate + UDP-N-acetylmuramoyl-L-alanyl-D-glutamate (R02783, EC 6.3.2.9). Catalysed by UDP-N-acetylmuramoylalanine--D-glutamate ligase: murD (A3862_18990).
- D-Serine <=> Pyruvate. D-Serine <=> Pyruvate + Ammonia (R00221, EC 4.3.1.18). Catalysed by D-serine dehydratase: A3862_01120.
